Exchange/demand reaction in Vibrio parahaemolyticus AN 5034
Subsystem of AGORA2 Vibrio parahaemolyticus AN 5034, a genome-scale metabolic model of Vibrio parahaemolyticus AN 5034, version 2.01. It holds 185 reactions and 114 genes.

reaction | equation | compartment | EC | gene rule | PMID
DM_atp_c_: Demand for ATP, Cytosolic | ATP + H2O → ADP + H+ + phosphate | cytosol | - | - | -
dreplication: DNA replication | → DNA replication | cytosol | - | unknown gene and VIPARAN5034_RS15140 and VIPARAN5034_RS15185 and VIPARAN5034_RS08800 and unknown gene and VIPARAN5034_RS01710 and (WP_005460553.1 or WP_005458663.1 or VIPARAN5034_RS01720) and (WP_005488867.1 or VIPARAN5034_RS01705) and (VIPARAN5034_RS15765 or WP_005490050.1 or WP_005466625.1) and unknown gene and VIPARAN5034_RS03235 and (WP_005453774.1 or VIPARAN5034_RS09490) and unknown gene and VIPARAN5034_RS13375 and VIPARAN5034_RS05035 and unknown gene and (WP_005457230.1 or VIPARAN5034_RS03855) and VIPARAN5034_RS10460 and WP_005454987.1 and VIPARAN5034_RS10945 and unknown gene and (WP_005457842.1 or VIPARAN5034_RS18035) and VIPARAN5034_RS15190 | -
pbiosynthesis: Protein biosynthesis | → Protein biosynthesis | cytosol | - | VIPARAN5034_RS10625 and VIPARAN5034_RS08870 and VIPARAN5034_RS16840 and VIPARAN5034_RS09150 and VIPARAN5034_RS10795 and VIPARAN5034_RS00235 and VIPARAN5034_RS08935 and (WP_005481155.1 or VIPARAN5034_RS01480) and VIPARAN5034_RS08855 and VIPARAN5034_RS09500 and VIPARAN5034_RS09145 and VIPARAN5034_RS03245 and VIPARAN5034_RS08925 and VIPARAN5034_RS03960 and VIPARAN5034_RS08815 and VIPARAN5034_RS10800 and VIPARAN5034_RS08865 and (VIPARAN5034_RS04205 or VIPARAN5034_RS02455) and VIPARAN5034_RS09920 and VIPARAN5034_RS01685 and VIPARAN5034_RS03160 and VIPARAN5034_RS09930 and VIPARAN5034_RS08850 and VIPARAN5034_RS08920 and VIPARAN5034_RS00310 and VIPARAN5034_RS00715 and unknown gene and VIPARAN5034_RS08830 and VIPARAN5034_RS08930 and VIPARAN5034_RS16395 and VIPARAN5034_RS08880 and VIPARAN5034_RS02590 and VIPARAN5034_RS08890 and VIPARAN5034_RS11175 and VIPARAN5034_RS11220 and unknown gene and VIPARAN5034_RS14160 and (VIPARAN5034_RS14575 or VIPARAN5034_RS23235) and VIPARAN5034_RS08810 and unknown genes and (VIPARAN5034_RS03105 or VIPARAN5034_RS08805) and VIPARAN5034_RS08885 and VIPARAN5034_RS11180 and VIPARAN5034_RS08370 and VIPARAN5034_RS10190 and VIPARAN5034_RS08860 and VIPARAN5034_RS16785 and VIPARAN5034_RS08905 and VIPARAN5034_RS08900 and VIPARAN5034_RS01750 and VIPARAN5034_RS04460 and VIPARAN5034_RS08825 and VIPARAN5034_RS08845 and unknown gene and VIPARAN5034_RS16405 and VIPARAN5034_RS09925 and VIPARAN5034_RS16070 and VIPARAN5034_RS08895 and VIPARAN5034_RS01755 and VIPARAN5034_RS08365 and VIPARAN5034_RS08840 and VIPARAN5034_RS02585 and VIPARAN5034_RS16410 and VIPARAN5034_RS14665 and VIPARAN5034_RS08945 and VIPARAN5034_RS11165 and VIPARAN5034_RS04265 and VIPARAN5034_RS00325 and VIPARAN5034_RS08875 and VIPARAN5034_RS08835 and VIPARAN5034_RS11225 and VIPARAN5034_RS14280 and VIPARAN5034_RS08910 and VIPARAN5034_RS08820 and VIPARAN5034_RS14295 and VIPARAN5034_RS17850 | -
rtranscription: RNA transcription | → RNA transcription | cytosol | - | VIPARAN5034_RS14290 and VIPARAN5034_RS13295 and VIPARAN5034_RS08940 and unknown gene and VIPARAN5034_RS14040 and unknown gene and VIPARAN5034_RS09915 and (WP_005458485.1 or VIPARAN5034_RS01680) and VIPARAN5034_RS09535 and (VIPARAN5034_RS09485 or WP_005453778.1) and (WP_005456069.1 or VIPARAN5034_RS14645) and VIPARAN5034_RS09910 and unknown gene | -
Boundary reactions, cytosol, leaves the system: 4-Hydroxy-benzyl alcohol; 5-deoxyribose; S-Adenosyl-4-methylthio-2-oxobutanoate; Hydroquinone; Sodium; Biotin; 5-Deoxyadenosine; KDO(2)-lipid IV(A) with laurate; [ThiS protein].
Boundary reactions, cytosol, both ways: 4,5-dihydroxy-2,3-pentanedione; Produced biomass; Sulfur; Thiocarboxy-[ThiS protein].
Boundary reactions, extracellular space, both ways: 1,5-Diaminopentane; 2-Demethylmenaquinone 8; 2-Hydroxyphenylacetate; L-dopa; 4-hydroxyphenylacetate; 5-Aminosalicylic Acid (Mesalamine); 5-Fluorouracil; chenodeoxycholate; Acetate; N-Acetyl-5-Aminosalicylic Acid; Acetaldehyde; N-acetyl-D-glucosamine; N-Acetylisoniazid; Adenosine; Adenosylcobalamin; 2-Oxoglutarate; L-alanine; L-alanyl-L-aspartate; L-alanyl-L-glutamine; L-alanyl-L-glutamate; L-alanylglycine; L-alanyl-L-histidine; L-alanyl-L-leucine; L-alanyl-L-threonine; D-Arabinose; L-arabinose; Arbutin; L-arginine; L-aspartate; calcium(2+); Cob(I)alamin; Cob(II)alamin; Cadmium; cellobiose; L-cysteinylglycine; Choline; Cholate; Citrate; Chloride; Carbon dioxide; Co2+; Cu2+; Cytidine; 2-deoxyadenosine; deoxycholic acid; Deoxycytidine; Gemcitabine; 2,2-Difluorodeoxyuridine; glycochenodeoxycholate; Deoxyguanosine; Deoxyinosine; Dimethyl sulfide; Dimethyl sulfoxide; Dopamine; 2-deoxy-D-ribose; Deoxyuridine; Ethanol; 5-Fluorocytosine; Fe2+; Fe3+; Formate; D-Fructose; L-Fucose 1-phosphate; Fumarate; D-Glucose 6-phosphate; D-Galactose; galactitol; D-Glucosamine; glycocholate; D-glucose; D-gluconate; L-glutamate; Glycine; Glycyl-L-asparagine; Glycyl-L-aspartate; glycine betaine; Glycerol; Glycerol 3-phosphate; Gly-Cys; Glycyl-L-glutamine; Glycyl-L-glutamate; Glycylleucine; Glycyl-L-methionine; Glycylphenylalanine; Glycylproline; Glycyl-L-tyrosine; proton; Water; Hexadecanoate (n-C16:0); Hg2+; L-histidine; Hypoxanthine; L-isoleucine; Indole; Inosine; Isoniazid; potassium; D-lactate; L-lactate; Lactulose; L-leucine; L-lysine; L-malate; Maltose; Maltohexaose; maltotriose; D-Mannose; D-Mannose 6-phosphate; mannotriose (beta-1,4); methanol; D-Methionine; L-methionine; L-methionyl-L-alanine; L-methionine-R-sulfoxide; L-Methionine Sulfoxide; magnesium; Mn2+; D-Mannitol; Menaquinone 8; Sodium; Ammonium; NMN; Nitrite; Nitrate; O2; octadecanoate (n-C18:0); Ornithine; Lead; p-Cresol; L-phenylalanine; Protoheme; hydrogenphosphate; Pimelate; (R)-Pantothenate; Propionate; Diphosphate; Phenylpropanoate; L-proline; Putrescine; R406; R788 (Fostamatinib); D-ribose; Riboflavin; Salicin; D-glucitol; L-serine; Siroheme; sulfate; Spermidine; Succinate.
Boundary reactions, extracellular space, both ways: Sucrose; Taurine; taurocholate; taurochenodeoxycholate; Taurodeoxycholic acid; Thiamin; Thymidine; trimethylamine; Trimethylamine N-oxide; Trehalose; L-tryptophan; tetradecanoate (n-C14:0); L-tyrosine; uracil; Uridine; L-valine; Xanthine; Zinc.